Triacylglycerol Degradation TG(18:1(11Z)/22:0/18:0) (SMP0013021, PW013885)

Organism: Arabidopsis thaliana
Category: Metabolite Pathway / Metabolic

Summary:
In higher plants, the primary seed storage reserve is triacylglycerol rather than carbohydrates. Thus, triacylglycerol degradation is an important pathway from which plants obtain energy for growth. First, triacylglycerol lipase, an enzyme localized to the oil body (storage vacuole) membrane, catalyzes the conversion of a triglyceride into a 1,2-diglyceride. Second, the predicted enzyme diglyceride lipase (coloured orange in the image) is theorized to catalyze the conversion of a 1,2-diglyceride iinto a 2-acylglycerol. Third, a 2-acylglycerol is spontaneously converted into a 1-monoglyceride. Fourth, acylhydrolase catalyzes the conversion of a 1-monoglyceride into glycerol. Fifth, glycerol kinase catalyzes the conversion of glycerol into glycerol 3-phosphate. Sixth, glycerol-3-phosphate dehydrogenase (coloured dark green in the image), localized to the mitochondrial inner membrane, catalyzes the conversion of glycerol 3-phosphate into glycerone phosphate.

Reactions and transport:
1. Water + TG(18:1(11Z)/22:0/18:0) => Stearic acid + Hydrogen Ion + DG(18:1(11Z)/22:0/0:0); catalysed by triacylglycerol lipase (SDP1); EC 3.1.1.3
2. Water + DG(18:1(11Z)/22:0/0:0) => MG(0:0/22:0/0:0) + Hydrogen Ion + cis-Vaccenic acid; catalysed by diglyceride lipase (?); EC 3.1.1.34/3.1.1.79
3. MG(0:0/22:0/0:0) => MG(22:0/0:0/0:0); spontaneous
4. Water + MG(22:0/0:0/0:0) => Glycerol + Hydrogen Ion + Behenic acid; catalysed by acylhydrolase (DSEL); EC 3.1.1.23
5. Glycerol + Adenosine triphosphate <=> Adenosine diphosphate + Hydrogen Ion + Glycerol 3-phosphate; catalysed by glycerol kinase (NHO1); EC 2.7.1.30
6. Transport: Glycerol 3-phosphate [Cytosol] => Glycerol 3-phosphate [Mitochondrial Inner Membrane]; transporter: glycerol 3-phosphate transporter (?)
7. Glycerol 3-phosphate + an electron-transfer quinone => Glycerone phosphate + electron-transfer quinol; catalysed by glycerol-3-phosphate dehydrogenase (SDP6); EC 1.1.5.3

Linked pathways:
diacylglycerol and triacylglycerol biosynthesis via TG(18:1(11Z)/22:0/18:0)

Proteins:
glycerol kinase (NHO1, Q9M8L4); acylhydrolase (DSEL, O49523); glycerol 3-phosphate transporter (?, Z0Z000); glycerol-3-phosphate dehydrogenase (SDP6, Q9SS48); diglyceride lipase (?, Z0Z000); triacylglycerol lipase (SDP1, Q9LZA6)

Metabolites:
Adenosine diphosphate; Adenosine triphosphate; Behenic acid; DG(18:1(11Z)/22:0/0:0); Glycerol; Glycerol 3-phosphate; Glycerone phosphate; Hydrogen Ion; MG(0:0/22:0/0:0); MG(22:0/0:0/0:0); Stearic acid; TG(18:1(11Z)/22:0/18:0); Water; an electron-transfer quinone; cis-Vaccenic acid; electron-transfer quinol

References:
PMID 22303259, PMID 21477884, PMID 14756771, PMID 12586344, PMID 11130712, PMID 27862469, PMID 11130713